One subsystem of 1282.4634 (emmamglass/Bacterial_Pathogens_GENRE_Database), a genome-scale metabolic model of Staphylococcus epidermidis: 12 reactions and 14 genes.
The model file names no subsystems; reactions are grouped by the subsystem or pathway that their identifiers have in BiGG, VMH, KEGG or MetaCyc, so a group may be only a fragment of its pathway.
Identifiers like seps:DP17_549 are KEGG genes, often of other species, which seem to stand in for this genome's matching genes.

reaction | equation | compartment | EC | gene rule | PMID
Imidazole acetaldehyde:NAD+ oxidoreductase | Imidazole acetaldehyde + H2O + NAD <-> 4-Imidazoleacetate + NADH + 2 H+ | cytosol | 1.2.1.3 | seps:DP17_549 or ser:SERP2084 or sld:T261_0279 or ser:SERP1729 | -
Phosphoribosyladenosine Triphosphate:Pyrophosphate Phosphoribosyltransferase | ATP + PRPP -> Phosphoribosyl-ATP + PPi + H+ | cytosol | 2.4.2.17 | sep:SE0271 | -
Phosphoribosyl-Atp Pyrophosphatase | H2O + Phosphoribosyl-ATP -> Phosphoribosyl-AMP + PPi + 2 H+ | cytosol | 3.6.1.31 | sep:SE0277 | -
1-(5-phospho-D-ribosyl)-AMP 1,6-hydrolase | H2O + Phosphoribosyl-AMP <-> phosphoribosylformiminoaicar-phosphate | cytosol | 3.5.4.19 | sep:SE0277 | -
1-(5-Phosphoribosyl)-5-[(5-Phosphoribosylamino)Methylideneamino]Imidazole-4-Carboxamide Ketol-Isomerase | phosphoribosylformiminoaicar-phosphate <-> phosphoribulosylformimino-AICAR-phosphate | cytosol | 5.3.1.16 | sep:SE0275 | -
GLUTAMIDOTRANS-RXN | phosphoribulosylformimino-AICAR-phosphate + L-Glutamine -> D-erythro-imidazol-glycerol-phosphate + AICAR + L-Glutamate + H+ | cytosol | 2.4.2.-, 4.1.3.-, 4.3.2.10 | sep:SE0276 or sep:SE0274 | -
5-Amino-2-oxopentanoate:2-oxoglutarate aminotransferase | imidazole acetol-phosphate + L-Glutamate <-> L-histidinol-phosphate + 2-Oxoglutarate | cytosol | 2.6.1.9 | ser:SERP0387 | -
HISTIDPHOS-RXN | H2O + L-histidinol-phosphate -> L-Histidinol + Phosphate | cytosol | 3.1.3.15 | mpg:Theba_0771 | -
Histidinol dehydrogenase | NAD + L-Histidinol <-> NADH + H+ + L-Histidinal | cytosol | 1.1.1.23 | sep:SE0272 | -
Histidinal dehydrogenase | L-Histidinal + H2O + NAD <-> NADH + 2 H+ + L-Histidine | cytosol | 1.1.1.23 | sep:SE0272 | -
N-Formimino-L-glutamate formiminohydrolase | Formamide + L-Glutamate -> N-Formimino-L-glutamate + H2O | cytosol | 3.5.3.8 | ser:SERP1919 | -
D-erythro-1-(Imidazol-4-yl)glycerol 3-phosphate hydro-lyase | D-erythro-imidazol-glycerol-phosphate -> H2O + imidazole acetol-phosphate | cytosol | 4.2.1.19 | sep:SE0273 | -

Subsystem: Histidine metabolism